Riboflavin metabolism in Streptococcus mutans
Subsystem of 1309.331 (emmamglass/Bacterial_Pathogens_GENRE_Database), a genome-scale metabolic model of Streptococcus mutans. It holds 5 reactions and 10 genes.
The model file names no subsystems; reactions are grouped by the subsystem or pathway that their identifiers have in BiGG, VMH, KEGG or MetaCyc, so a group may be only a fragment of its pathway.
The model names genes by KEGG entries, such as pchi:PC41400_25605. These are probably homologs, not this organism's own genes.

- 5-Amino-6--5-phosphoribitylaminouracil + H2O -> 4--1-D-Ribitylamino-5-aminouracil + Phosphate in the cytosol. 5-amino-6-(5-phosphoribitylamino)uracil phosphatase (EC 3.1.3.-, 3.1.3.104), encoded by pchi:PC41400_25605 or spat:A0O21_04235 or lao:AOX59_18145 or pof:GS400_19460 or smu:SMU_406c or ssah:HSISS4_00894 or hmn:HM131_02740 or bco:Bcell_4192.
- H2O + FAD -> AMP + FMN + 2 H+ in the cytosol. Fad Pyrophosphatase (EC 3.6.1.18, 3.6.1.9), no gene assigned.
- FMN + H2O -> Riboflavin + Phosphate + H+ in the cytosol. Fmn Hydrolase (EC 3.1.3.-, 3.1.3.102, 3.1.3.2), encoded by spat:A0O21_04235 or ssah:HSISS4_00894.
- ATP + Riboflavin <-> ADP + FMN in the cytosol. ATP:riboflavin 5'-phosphotransferase (EC 2.7.1.26), encoded by sbr:SY1_23010 or smu:SMU_1143c.
- ATP + FMN -> FAD + PPi in the cytosol. ATP:FMN adenylyltransferase (EC 2.7.7.2), encoded by sbr:SY1_23010 or smu:SMU_1143c.

Genes: pchi:PC41400_25605, spat:A0O21_04235, lao:AOX59_18145, pof:GS400_19460, smu:SMU_406c, ssah:HSISS4_00894, hmn:HM131_02740, bco:Bcell_4192, sbr:SY1_23010, smu:SMU_1143c